One subsystem of SRR9205753.asm1 (Gibbons-Lab/2021_microbiome_course_data), a genome-scale metabolic model of an organism or community that the file does not name: 28 reactions and 14 genes.
The model file names no subsystems; reactions are grouped by the subsystem or pathway that their identifiers have in BiGG, VMH, KEGG or MetaCyc, so a group may be only a fragment of its pathway.

1. Acetyl-CoA carboxylase, EC 6.4.1.2
   Acetyl-CoA + ATP + Bicarbonate => ADP + H+ + Malonyl CoA + Phosphate  (cytosol)
   Genes: k141_118_8 or k141_133_39 or k141_47_104 or k141_47_105 or (k141_118_6 and k141_118_8) or (k141_118_8 and k141_130_22) or (k141_118_8 and k141_130_42) or (k141_118_8 and k141_47_103) or (k141_130_22 and k141_47_104) or (k141_118_6 and k141_118_8 and k141_130_42)

2. Malonyl-CoA-ACP transacylase, EC 2.3.1.-, 2.3.1.0, 2.3.1.39, 2.3.1.85, 2.3.1.86
   Acyl carrier protein + Malonyl CoA <=> CoA + Malonyl-[acyl-carrier protein]  (cytosol)
   Genes: k141_117_148 or (k141_117_148 and k141_124_11)

3. Acyl-CoA dehydrogenase (hexanoyl-CoA), EC 1.3.99.3
   FAD + Hexanoyl-CoA (n-C6:0CoA) <=> FADH2 + Trans-Hex-2-enoyl-CoA  (cytosol)
   Genes: k141_13_24

4. 3-hydroxyacyl-CoA dehydratase (3-hydroxyhexanoyl-CoA), EC 4.2.1.17, 4.2.1.74
   (S)-3-Hydroxyhexanoyl-CoA <=> H2O + Trans-Hex-2-enoyl-CoA  (cytosol)
   Genes: k141_30_49

5. Acyl-CoA dehydrogenase (octanoyl-CoA), EC 1.3.3.6, 1.3.8.7, 1.3.8.8, 1.3.99.-, 1.3.99.3
   FAD + Octanoyl-CoA (n-C8:0CoA) <=> FADH2 + Trans-Oct-2-enoyl-CoA  (cytosol)
   Genes: k141_13_24

6. 3-hydroxyacyl-CoA dehydratase (3-hydroxyoctanoyl-CoA), EC 4.2.1.17, 4.2.1.74
   (S)-3-Hydroxyoctanoyl-CoA <=> H2O + Trans-Oct-2-enoyl-CoA  (cytosol)
   Genes: k141_30_49

7. Acyl-CoA dehydrogenase (decanoyl-CoA), EC 1.3.99.3
   Decanoyl-CoA (n-C10:0CoA) + FAD <=> Trans-Dec-2-enoyl-CoA + FADH2  (cytosol)
   Genes: k141_13_24

8. 3-hydroxyacyl-CoA dehydratase (3-hydroxydecanoyl-CoA), EC 4.2.1.17, 4.2.1.74
   (S)-3-Hydroxydecanoyl-CoA <=> Trans-Dec-2-enoyl-CoA + H2O  (cytosol)
   Genes: k141_30_49

9. Acyl-CoA dehydrogenase (dodecanoyl-CoA), EC 1.3.3.6, 1.3.8.7, 1.3.8.8, 1.3.99.-, 1.3.99.3
   Dodecanoyl-CoA (n-C12:0CoA) + FAD <=> Trans-Dodec-2-enoyl-CoA + FADH2  (cytosol)
   Genes: k141_13_24

10. 3-hydroxyacyl-CoA dehydratase (3-hydroxydodecanoyl-CoA), EC 4.2.1.17, 4.2.1.74
   (S)-3-Hydroxydodecanoyl-CoA <=> Trans-Dodec-2-enoyl-CoA + H2O  (cytosol)
   Genes: k141_30_49

11. Acyl-CoA dehydrogenase (tetradecanoyl-CoA), EC 1.3.3.6, 1.3.8.7, 1.3.8.8, 1.3.8.9, 1.3.99.-, 1.3.99.3
   FAD + Tetradecanoyl-CoA (n-C14:0CoA) <=> FADH2 + Trans-Tetradec-2-enoyl-CoA  (cytosol)
   Genes: k141_13_24

12. 3-cis-2-trans-enoyl-CoA isomerase, EC 5.3.3.8
   Tetradecenoyl-CoA (n-C14:1CoA) <=> Trans-Tetradec-2-enoyl-CoA  (cytosol)
   Genes: k141_30_49

13. 3-hydroxyacyl-CoA dehydratase (3-hydroxytetradecanoyl-CoA), EC 4.2.1.17, 4.2.1.74
   (S)-3-Hydroxytetradecanoyl-CoA <=> H2O + Trans-Tetradec-2-enoyl-CoA  (cytosol)
   Genes: k141_30_49

14. Acyl-CoA dehydrogenase (hexadecanoyl-CoA), EC 1.3.3.6, 1.3.8.7, 1.3.8.8, 1.3.8.9, 1.3.99.-, 1.3.99.3
   FAD + Palmitoyl-CoA (n-C16:0CoA) <=> FADH2 + Trans-Hexadec-2-enoyl-CoA  (cytosol)
   Genes: k141_13_24

15. 3-cis-2-trans-enoyl-CoA isomerase, EC 5.3.3.8
   Hexadecenoyl-CoA (n-C16:1CoA) <=> Trans-Hexadec-2-enoyl-CoA  (cytosol)
   Genes: k141_30_49

16. 3-hydroxyacyl-CoA dehydratase (3-hydroxyhexadecanoyl-CoA), EC 4.2.1.17, 4.2.1.74
   (S)-3-Hydroxyhexadecanoyl-CoA <=> H2O + Trans-Hexadec-2-enoyl-CoA  (cytosol)
   Genes: k141_30_49

17. Acyl-CoA dehydrogenase (octadecanoyl-CoA)
   FAD + Stearoyl-CoA (n-C18:0CoA) <=> FADH2 + Trans-Octadec-2-enoyl-CoA  (cytosol)
   Genes: k141_13_24

18. 3-cis-2-trans-enoyl-CoA isomerase, EC 5.3.3.8
   Octadecenoyl-CoA (n-C18:1CoA) <=> Trans-Octadec-2-enoyl-CoA  (cytosol)
   Genes: k141_30_49

19. 3-hydroxyacyl-CoA dehydratase (3-hydroxyoctadecanoyl-CoA), EC 4.2.1.134, 4.2.1.17
   (S)-3-Hydroxyoctadecanoyl-CoA <=> H2O + Trans-Octadec-2-enoyl-CoA  (cytosol)
   Genes: k141_30_49

20. 3-hydroxyacyl-CoA dehydratase (3-hydroxybutanoyl-CoA), EC 4.2.1.150, 4.2.1.17, 4.2.1.55
   (S)-3-Hydroxybutanoyl-CoA <=> Crotonoyl-CoA + H2O  (cytosol)
   Genes: k141_30_49

21. Acyl-CoA dehydrogenase (butanoyl-CoA)
   Crotonoyl-CoA + FADH2 => Butanoyl-CoA + FAD  (cytosol)
   Genes: k141_13_24 or k141_13_25 or k141_13_26

22. Acetyl-CoA C-acyltransferase (butanoyl-CoA) (r), EC 2.3.1.16, 2.3.1.9
   Acetyl-CoA + Butanoyl-CoA <=> 3-Oxohexanoyl-CoA + CoA  (cytosol)

23. Acyl-CoA dehydrogenase (butanoyl-CoA), EC 1.3.3.6, 1.3.8.1, 1.3.8.7, 1.3.99.-, 1.3.99.3
   Butanoyl-CoA + FAD => Crotonoyl-CoA + FADH2  (cytosol)
   Genes: k141_13_24

24. Acetyl-CoA C-acyltransferase (3-oxovaleryl-CoA)
   Acetyl-CoA + Propanoyl-CoA <=> 3-Ocopentanoyl-CoA + CoA  (cytosol)

25. 3-hydroxyacyl-CoA dehydrogenase (3-hydroxyacyl-CoA dehydrogenase (3-oxovaleryl-CoA))
   3-Ocopentanoyl-CoA + H+ + NADH <=> 3-Hydroxypentoyl-CoA + NAD+  (cytosol)

26. 3-hydroxyacyl-CoA dehydratase (3-hydroxypentanoyl-CoA)
   3-Hydroxypentoyl-CoA <=> H2O + Pent-2-enoyl-CoA  (cytosol)
   Genes: k141_30_49

27. 3-hydroxyacyl-CoA dehydrogenase (3-oxooctadecanoyl-CoA), peroxisomal, EC 1.1.1.35
   3-Oxooctadecanoyl-CoA + H+ + NADH <=> (S)-3-Hydroxyoctadecanoyl-CoA + NAD+  (cytosol)

28. 3-hydroxyacyl-CoA dehydrogenase (3-oxooctadecanoyl-CoA), EC 1.1.1.35
   (S)-3-Hydroxyoctadecanoyl-CoA + NAD+ => 3-Oxooctadecanoyl-CoA + H+ + NADH  (cytosol)
   Genes: k141_30_49

Subsystem: Membrane Lipid Metabolism